One subsystem of Path2Models BMID000000141730, a genome-scale metabolic model of Glaciecola nitratireducens (strain JCM 12485 / KCTC 12276 / FR1064): 1 reaction and 4 genes.
The model assigns no subsystems; reactions are grouped by the KEGG pathway of their KEGG reaction, so a group may be only a fragment of its pathway. Arrows are two-way because the pipeline did not curate directions.

1. Acetyl-CoA:carbon-dioxide ligase (ADP-forming), EC 6.4.1.2
   H(+) + malonyl-CoA(5-) + ADP + phosphate ⇌ acetyl-CoA(4-) + ATP + bicarbonate  (intracellular)
   Genes: GNIT_1444 or GNIT_2442 or GNIT_3447 or GNIT_3448

Subsystem: Tetracycline biosynthesis